One subsystem of AGORA2 Escherichia coli KTE15, a genome-scale metabolic model of Escherichia coli KTE15, version 2.01: 15 reactions and 23 genes.

- S-Alkyl-L-cysteine S-oxide ⇌ 2-aminoacrylic acid + Alkyl sulfenate in the cytosol. S-Alkyl-L-cysteine S-oxide alkyl-sulfenate-lyase, encoded by WCU_RS09915 or WP_001314161.1.
- Menaquinol 8 + Phosphoadenosine phosphosulfate → 2 H+ + Menaquinone 8 + adenosine 3,5-bismonophosphate(4-) + Sulfite in the cytosol. Adenosine phosphosulfate reductase (Menaquinol) (EC 1.8.4.8), encoded by 1169334.3.2707_12.peg.
- alpha-D-Glucosyl-1,6-alpha-D-glucosyl-1,6-alpha-D-glucosyl-1,3-1-O- alkyl-2-O-acylglycerol + Phosphoadenosine phosphosulfate ⇌ 6-Sulfo-alpha-D-glucosyl-1,6-alpha-D-glucosyl-1,6-alpha-D-glucosyl- 1,3-1-O-alkyl-2-O-acylglycerol + H+ + adenosine 3,5-bismonophosphate(4-) in the cytosol. 3-Phosphoadenylylsulfate:triglucosyl-1-O-alkyl-2-O-acylglycerol 6-sulfotransferase, encoded by WP_000459865.1.
- 5 H+ + 3 NADPH + Sulfite → 3 H2O + Hydrogen sulfide + 3 NADP+ in the cytosol. sulfite reductase (NADPH2) (EC 1.8.1.2), encoded by 1169334.3.2708_14.peg or 1169334.3.2709_15.peg.
- 2 Reduced glutathione + thiosulfate(2-) ⇌ Oxidized glutathione + Hydrogen sulfide + Sulfite in the cytosol. Thiosulfate thiol sulfurtransferase, encoded by WP_000144575.1.
- hydrogen cyanide + thiosulfate(2-) ⇌ H+ + Sulfite + thiocyanate in the cytosol. Thiosulfate Sulfurtransferase (EC 2.8.1.1), encoded by WCU_RS07105.
- 2 Aryl thiol + Hydroperoxide ⇌ H2O + alcohol + Oxidized thiol-containing reductant (R-S-S-R) in the cytosol. thiol-containing-reductant:hydroperoxide oxidoreductase, encoded by WP_001068682.1.
- Acetoacetate + Coenzyme M + NADP+ ⇌ CO2 + NADPH + 2-(2-Oxopropylthio)ethanesulfonate in the cytosol. 2-mercaptoethanesulfonate,acetoacetate:NADP+ oxidoreductase, encoded by WP_000537432.1.
- H2O + S-Methyl-3-phospho-1-thio-D-glycerate ⇌ H+ + S-Methyl-1-thio-D-glycerate + phosphate in the cytosol. S-Methyl-3-phospho-1-thio-D-glycerate phosphohydrolase, encoded by WCU_RS07300 or WP_001031712.1.
- phosphate + Sulfoacetaldehyde → Acetyl phosphate + H+ + Sulfite in the cytosol. Sulfoacetaldehyde acetyltransferase (EC 2.3.3.15), encoded by WP_001285889.1 or WCU_RS23560.
- ATP + GTP + H2O + sulfate → 5-adenylyl sulfate(2-) + GDP + phosphate + Diphosphate in the cytosol. Sulfate adenyltransferase (EC 2.7.7.4), encoded by (WP_000372392.1 or WCU_RS11335) and WCU_RS11340.
- 2-Oxoglutarate + O2 + Taurine → Aminoacetaldehyde + CO2 + H+ + Sulfite + Succinate in the cytosol. Taurine dioxygenase (EC 1.14.11.17), encoded by WCU_RS23460.
- Reduced FMN + O2 + Taurine → Aminoacetaldehyde + FMN + H2O + H+ + Sulfite in the cytosol. FMN-dependent monooxygenase taurine, encoded by WP_000055976.1 or WCU_RS20610.
- H2O + Phosphoadenosine phosphosulfate + Reduced thioredoxin → AMP + 2 H+ + phosphate + Sulfite + Oxidized thioredoxin in the cytosol. AMP,sulfite:thioredoxin-disulfide oxidoreductase(adenosine-5-phosphosulfate-forming) (EC 1.8.4.10), encoded by unknown gene and WCU_RS11320.
- H+ + NADPH + Oxidized thioredoxin ⇌ NADP+ + Reduced thioredoxin in the cytosol. Thioredoxin reductase (EC 1.8.1.9), encoded by WP_001182766.1 or WCU_RS20820.

Subsystem: Sulfur metabolism